382_genome (pavan-kumar-s/community_modelling): putrescine degradation V
Organism: an organism or community that the file does not name
3 reactions and 9 genes.

1. 3-aminopropanal:NAD+ oxidoreductase, EC 1.2.1.19, 1.5.1.35
   2 H+ + NADH + beta-Alanine <-> H2O + NAD + 3-Aminopropanal  (cytosol)
   Genes: NODE_1_2304621_2303086 or NODE_1_3634426_3632957 or NODE_1_39930_41360 or NODE_1_1273566_1275023 or NODE_1_16390_17853 or NODE_1_124118_122715

2. 4-aminobutanal:NAD+ 1-oxidoreductase, EC 1.2.1.19, 1.5.1.35
   H2O + NAD + 4-Aminobutanal -> 2 H+ + NADH + GABA  (cytosol)
   Genes: NODE_1_2304621_2303086 or NODE_1_3634426_3632957 or NODE_1_39942_41363 or NODE_1_1273578_1275023 or NODE_1_16420_17856

3. 1-pyrroline dehydrogenase, EC 1.2.1.19, 1.5.1.35
   2 H2O + NAD + 1-Pyrroline -> 2 H+ + NADH + GABA  (cytosol)
   Genes: NODE_1_39942_41363 or NODE_1_2304621_2303086 or NODE_1_3634426_3632957 or NODE_1_16420_17856 or NODE_1_1273578_1275023

Genes: NODE_1_2304621_2303086, NODE_1_3634426_3632957, NODE_1_39930_41360, NODE_1_1273566_1275023, NODE_1_16390_17853, NODE_1_124118_122715, NODE_1_39942_41363, NODE_1_1273578_1275023, NODE_1_16420_17856